Thiamine metabolism in Streptococcus sp. 1643
Subsystem of 2576376.3 (emmamglass/PATHGENN), a genome-scale metabolic model of Streptococcus sp. 1643. It holds 9 reactions and 11 genes.
The model file names no subsystems; reactions are grouped by the subsystem or pathway that their identifiers have in BiGG, VMH, KEGG or MetaCyc, so a group may be only a fragment of its pathway.
The model names genes by KEGG entries, such as sor:SOR_1405. These are probably homologs, not this organism's own genes.

1. Thiamin Hydrolase, EC 3.5.99.2
   Toxopyrimidine + 4-Methyl-5--2-hydroxyethyl-thiazole => Thiamin + H2O  (cytosol)
   Genes: sor:SOR_1405 or stv:V470_06830

2. Thiamine Pyrophosphokinase, EC 2.7.6.2
   ATP + Thiamin <=> AMP + TPP + H+  (cytosol)
   Genes: sor:SOR_0250

3. Thiamin Diphosphate Phosphohydrolase, EC 3.6.1.15
   H2O + TPP <=> Phosphate + H+ + Thiamine phosphate  (cytosol)
   Genes: ert:EUR_27860 or sor:SOR_0248 or psuu:Psuf_007680

4. Rxnqt-4191.D, EC 3.1.3.-, 3.1.3.100, 3.1.3.2
   Thiamine phosphate + H2O => Phosphate + H+ + Thiamin  (cytosol)
   Genes: ert:EUR_27860 or sor:SOR_0248 or psuu:Psuf_007680

5. Tmp-Ppase, EC 2.5.1.3
   4-Methyl-5--2-phosphoethyl-thiazole + 4-Amino-2-methyl-5-diphosphomethylpyrimidine + H+ <=> PPi + Thiamine phosphate  (cytosol)
   Genes: strn:SNAG_1370

6. ATP:thiamine phosphotransferase, EC 2.7.1.89
   ADP + Thiamine phosphate => ATP + Thiamin  (cytosol)
   Genes: zal:AZF00_06200 or tol:TOL_0089

7. Hydroxyethylthiazole Kinase, EC 2.7.1.50
   ATP + 4-Methyl-5--2-hydroxyethyl-thiazole <=> ADP + H+ + 4-Methyl-5--2-phosphoethyl-thiazole  (cytosol)
   Genes: strn:SNAG_1371

8. Hydroxymethylpyrimidine Kinase (Phosphorylating), EC 2.7.1.49
   ATP + Toxopyrimidine <=> ADP + H+ + 4-Amino-5-phosphomethyl-2-methylpyrimidine  (cytosol)
   Genes: stv:V470_06790

9. Hydroxymethylpyrimidine Phosphokinase, EC 2.7.4.7
   4-Amino-5-phosphomethyl-2-methylpyrimidine + ATP <=> ADP + 4-Amino-2-methyl-5-diphosphomethylpyrimidine  (cytosol)
   Genes: stv:V470_06790